One subsystem of Tepidimicrobiaceae_MAG_07_testmultiplegenomes (TheMEMOLab/SalmonMicrobialGenomeAtlas_SMGA), a genome-scale metabolic model of an organism or community that the file does not name: 5 reactions and 9 genes.

reaction | equation | compartment | EC | gene rule | PMID
N-acetylglutamate synthase | Acetyl-CoA + L-glutamate => N-acetyl-L-glutamate(2-) + CoA + H+ | cytosol | 2.3.1.1 | Tepidimicrobiaceae_MAG_07__testmultiplegenomes.RAST.CDS.3857 or Tepidimicrobiaceae_MAG_07__testmultiplegenomes.RAST.CDS.3557 or Tepidimicrobiaceae_MAG_07__testmultiplegenomes.RAST.CDS.3828 or Tepidimicrobiaceae_MAG_07__testmultiplegenomes.RAST.CDS.3860 | -
Acetylornithine deacetylase, reversible | N(2)-acetyl-L-ornithine + H2O <=> Acetate + Ornithine | cytosol | - | Tepidimicrobiaceae_MAG_07__testmultiplegenomes.RAST.CDS.4101 or Tepidimicrobiaceae_MAG_07__testmultiplegenomes.RAST.CDS.2027 | -
Arginase | L-arginine + H2O => Ornithine + Urea | cytosol | 3.5.3.1 | Tepidimicrobiaceae_MAG_07__testmultiplegenomes.RAST.CDS.3748 | -
L-Glutamate 5-Semialdehyde Dehydratase (Spontaneous) | L-Glutamate 5-semialdehyde => 1-Pyrroline-5-carboxylate + H2O + H+ | cytosol | - | - | -
Spermidine Synthase | S-Adenosylmethioninamine + Putrescine => 5-Methylthioadenosine + H+ + Spermidine | cytosol | 2.5.1.16 | Tepidimicrobiaceae_MAG_07__testmultiplegenomes.RAST.CDS.4039 or Tepidimicrobiaceae_MAG_07__testmultiplegenomes.RAST.CDS.2285 | -

Genes: Tepidimicrobiaceae_MAG_07__testmultiplegenomes.RAST.CDS.3857, Tepidimicrobiaceae_MAG_07__testmultiplegenomes.RAST.CDS.3557, Tepidimicrobiaceae_MAG_07__testmultiplegenomes.RAST.CDS.3828, Tepidimicrobiaceae_MAG_07__testmultiplegenomes.RAST.CDS.3860, Tepidimicrobiaceae_MAG_07__testmultiplegenomes.RAST.CDS.4101, Tepidimicrobiaceae_MAG_07__testmultiplegenomes.RAST.CDS.2027, Tepidimicrobiaceae_MAG_07__testmultiplegenomes.RAST.CDS.3748, Tepidimicrobiaceae_MAG_07__testmultiplegenomes.RAST.CDS.4039, Tepidimicrobiaceae_MAG_07__testmultiplegenomes.RAST.CDS.2285

Subsystem: Urea cycle